ATP-driven transport in an organism or community that the file does not name
Subsystem of lane122s000535_bin.1.p (franciscozorrilla/soil_auxo), a genome-scale metabolic model of an organism or community that the file does not name. It holds 3 reactions and 8 genes.
The model file names no subsystems; reactions are grouped by the subsystem or pathway that their identifiers have in BiGG, VMH, KEGG or MetaCyc, so a group may be only a fragment of its pathway.

1. L-arginine transport via ABC system, EC 3.6.3.21
   L-Arginine [extracellular space] + ATP [cytosol] + H2O [cytosol] => ADP [cytosol] + L-Arginine [cytosol] + H+ [cytosol] + Phosphate [cytosol]
   Genes: NODE_13_length_119943_cov_145_976916_113

2. Raffinose transport via ABC system (import)
   ATP [cytosol] + H2O [cytosol] + Raffinose [extracellular space] => ADP [cytosol] + H+ [cytosol] + Phosphate [cytosol] + Raffinose [cytosol]
   Genes: NODE_18_length_72075_cov_153_444568_12 and NODE_18_length_72075_cov_153_444568_13

3. L-threonine transport via ABC system
   ATP [cytosol] + H2O [cytosol] + L-Threonine [extracellular space] => ADP [cytosol] + H+ [cytosol] + Phosphate [cytosol] + L-Threonine [cytosol]
   Genes: NODE_21_length_48299_cov_138_344780_4 and NODE_2_length_433707_cov_141_771905_13 and NODE_2_length_433707_cov_141_771905_14 and NODE_2_length_433707_cov_141_771905_16 and NODE_2_length_433707_cov_141_771905_17

Genes: NODE_13_length_119943_cov_145_976916_113, NODE_18_length_72075_cov_153_444568_12, NODE_18_length_72075_cov_153_444568_13, NODE_21_length_48299_cov_138_344780_4, NODE_2_length_433707_cov_141_771905_13, NODE_2_length_433707_cov_141_771905_14, NODE_2_length_433707_cov_141_771905_16, NODE_2_length_433707_cov_141_771905_17